blankName (MetNetComp/sbml2escher): Beta oxidation of even-chain fatty acids (peroxisomal)
Organism: Homo sapiens
50 reactions and 9 genes.

- 12,15,18,21-tetracosatetraenoyl-CoA + 11 CoA + 7 FAD + 11 H2O + 11 NAD+ => 12 acetyl-CoA + 7 FADH2 + 11 H+ + 11 NADH in the peroxisome. MAR03053, no gene assigned.
- (9Z,12Z,15Z,18Z,21Z)-tetracosapentaenoyl-CoA + 11 CoA + 6 FAD + 11 H2O + 11 NAD+ => 12 acetyl-CoA + 6 FADH2 + 11 H+ + 11 NADH in the peroxisome. MAR03054, no gene assigned.
- (9Z,12Z,15Z,18Z)-tetracosatetraenoyl-CoA + 11 CoA + 11 FAD + 11 H2O + 11 NAD+ => 12 acetyl-CoA + 11 FADH2 + 3 H+ + 11 NADH in the peroxisome. MAR03055, no gene assigned.
- FAD + hexacosanoyl-CoA => (2E)-hexacosenoyl-CoA + FADH2 in the peroxisome. MAR03057 (EC 1.3.3.6), encoded by ACOX3 or ACOX1. PMID 7876265, 17458872.
- (2E)-hexacosenoyl-CoA + H2O => 3-hydroxyhexacosanoyl-CoA in the peroxisome. MAR03058 (EC 4.2.1.17), encoded by HADHA and EHHADH and ECI1 and ECI2. PMID 16385454, 8902629, 9089413.
- 3-hydroxyhexacosanoyl-CoA + NAD+ => 3-oxohexacosanoyl-CoA + H+ + NADH in the peroxisome. MAR03059 (EC 1.1.1.35, 1.1.1.211), encoded by ACAA1 and EHHADH and HSD17B4. PMID 16385454, 8902629, 9089413.
- 3-oxohexacosanoyl-CoA + CoA => acetyl-CoA + tetracosanoyl-CoA in the peroxisome. MAR03060 (EC 2.3.1.16), encoded by ACAA1 and MYO5B. PMID 1679347.
- FAD + tetracosanoyl-CoA => (2E)-tetracosenoyl-CoA + FADH2 in the peroxisome. MAR03062 (EC 1.3.3.6), encoded by ACOX3 or ACOX1.
- (2E)-tetracosenoyl-CoA + H2O => 3-hydroxytetracosanoyl-CoA in the peroxisome. MAR03063 (EC 4.2.1.17), encoded by HADHA and EHHADH and ECI1 and ECI2.
- 3-hydroxytetracosanoyl-CoA + NAD+ => 3-oxotetracosanoyl-CoA + H+ + NADH in the peroxisome. MAR03064 (EC 1.1.1.35, 1.1.1.211), encoded by ACAA1 and EHHADH and HSD17B4.
- 3-oxotetracosanoyl-CoA + CoA => acetyl-CoA + docosanoyl-CoA in the peroxisome. MAR03065 (EC 2.3.1.16), encoded by ACAA1 and MYO5B.
- docosanoyl-CoA + FAD => (2E)-docosenoyl-CoA + FADH2 in the peroxisome. MAR03066 (EC 1.3.3.6), encoded by ACOX3 or ACOX1.
- (2E)-docosenoyl-CoA + H2O => 3-hydroxydocosanoyl-CoA in the peroxisome. MAR03067 (EC 4.2.1.17), encoded by HADHA and EHHADH and ECI1 and ECI2.
- 3-hydroxydocosanoyl-CoA + NAD+ => 3-oxodocosanoyl-CoA + H+ + NADH in the peroxisome. MAR03068 (EC 1.1.1.35, 1.1.1.211), encoded by ACAA1 and EHHADH and HSD17B4.
- 3-oxodocosanoyl-CoA + CoA => acetyl-CoA + eicosanoyl-CoA in the peroxisome. MAR03069 (EC 2.3.1.16), encoded by ACAA1 and MYO5B.
- eicosanoyl-CoA + FAD => (2E)-eicosenoyl-CoA + FADH2 in the peroxisome. MAR03070 (EC 1.3.3.6), encoded by ACOX3 or ACOX1.
- (2E)-eicosenoyl-CoA + H2O => 3-hydroxyeicosanoyl-CoA in the peroxisome. MAR03071 (EC 4.2.1.17), encoded by HADHA and EHHADH and ECI1 and ECI2.
- 3-hydroxyeicosanoyl-CoA + NAD+ => 3-oxoeicosanoyl-CoA + H+ + NADH in the peroxisome. MAR03072 (EC 1.1.1.35, 1.1.1.211), encoded by ACAA1 and EHHADH and HSD17B4.
- 3-oxoeicosanoyl-CoA + CoA => acetyl-CoA + stearoyl-CoA in the peroxisome. MAR03073 (EC 2.3.1.16), encoded by ACAA1 and MYO5B.
- FAD + stearoyl-CoA => (2E)-octadecenoyl-CoA + FADH2 in the peroxisome. MAR03074 (EC 1.3.3.6), encoded by ACOX3 or ACOX1.
- (2E)-octadecenoyl-CoA + H2O => 3-hydroxyoctadecanoyl-CoA in the peroxisome. MAR03075 (EC 4.2.1.17), encoded by HADHA and EHHADH and ECI1 and ECI2.
- 3-hydroxyoctadecanoyl-CoA + NAD+ => 3-oxooctadecanoyl-CoA + H+ + NADH in the peroxisome. MAR03076 (EC 1.1.1.35, 1.1.1.211), encoded by ACAA1 and EHHADH and HSD17B4.
- 3-oxooctadecanoyl-CoA + CoA => acetyl-CoA + palmitoyl-CoA in the peroxisome. MAR03077 (EC 2.3.1.16), encoded by ACAA1 and MYO5B.
- FAD + palmitoyl-CoA => (2E)-hexadecenoyl-CoA + FADH2 in the peroxisome. MAR03078 (EC 1.3.3.6), encoded by ACOX3 or ACOX1. PMID 17603022, 6240978, 7876265.
- (2E)-hexadecenoyl-CoA + H2O => (S)-3-hydroxyhexadecanoyl-CoA in the peroxisome. (S)-3-Hydroxyhexadecanoyl-CoA hydro-lyase (EC 4.2.1.17), encoded by HADHA and EHHADH and ECI1 and ECI2. PMID 8012501, 8188243.
- (S)-3-hydroxyhexadecanoyl-CoA + NAD+ => 3-oxopalmitoyl-CoA + H+ + NADH in the peroxisome. (S)-3-Hydroxyhexadecanoyl-CoA:NAD+ oxidoreductase (EC 1.1.1.35, 1.1.1.211), encoded by ACAA1 and EHHADH and HSD17B4. PMID 10231530, 10329704, 1550553, 1651711, 7150615, 8188243, 8687463, 9553139.
- 3-oxopalmitoyl-CoA + CoA => acetyl-CoA + myristoyl-CoA in the peroxisome. myristoyl-CoA:acetylCoA C-myristoyltransferase (EC 2.3.1.16), encoded by ACAA1 and MYO5B. PMID 10706581, 1121274, 1679347, 3194209, 6378901, 8241273.
- FAD + myristoyl-CoA => (2E)-tetradecenoyl-CoA + FADH2 in the peroxisome. MAR03082 (EC 1.3.3.6), encoded by ACOX3 or ACOX1. PMID 17603022, 6240978, 7876265.
- (2E)-tetradecenoyl-CoA + H2O => (S)-3-hydroxytetradecanoyl-CoA in the peroxisome. (S)-3-Hydroxytetradecanoyl-CoA hydro-lyase (EC 4.2.1.17), encoded by HADHA and EHHADH and ECI1 and ECI2. PMID 8012501, 8188243.
- (S)-3-hydroxytetradecanoyl-CoA + NAD+ => 3-oxotetradecanoyl-CoA + H+ + NADH in the peroxisome. (S)-3-Hydroxytetradecanoyl-CoA:NAD+ oxidoreductase (EC 1.1.1.35, 1.1.1.211), encoded by ACAA1 and EHHADH and HSD17B4. PMID 10231530, 10329704, 1550553, 1651711, 7150615, 8188243, 8687463, 9553139.
- 3-oxotetradecanoyl-CoA + CoA => acetyl-CoA + lauroyl-CoA in the peroxisome. Lauroyl-CoA:acetyl-CoA C-acyltransferase (EC 2.3.1.16), encoded by ACAA1 and MYO5B. PMID 1121274, 1679347, 3194209, 6378901, 8241273.
- FAD + lauroyl-CoA => (2E)-dodecenoyl-CoA + FADH2 in the peroxisome. MAR03086 (EC 1.3.3.6), encoded by ACOX3 or ACOX1. PMID 17603022, 6240978, 7876265.
- (2E)-dodecenoyl-CoA + H2O => (S)-3-hydroxydodecanoyl-CoA in the peroxisome. (S)-3-Hydroxydodecanoyl-CoA hydro-lyase (EC 4.2.1.17), encoded by HADHA and EHHADH and ECI1 and ECI2. PMID 8012501, 8188243.
- (S)-3-hydroxydodecanoyl-CoA + NAD+ => 3-oxododecanoyl-CoA + H+ + NADH in the peroxisome. (S)-3-hydroxydodecanoyl-CoA:NAD+ oxidoreductase (EC 1.1.1.35, 1.1.1.211), encoded by ACAA1 and EHHADH and HSD17B4. PMID 10231530, 10329704, 1550553, 1651711, 7150615, 8188243, 8687463, 9553139.
- 3-oxododecanoyl-CoA + CoA => acetyl-CoA + decanoyl-CoA in the peroxisome. Decanoyl-CoA:acetyl-CoA C-acyltransferase (EC 2.3.1.16), encoded by ACAA1 and MYO5B. PMID 1121274, 1679347, 3194209, 6378901, 8241273.
- decanoyl-CoA + FAD => (2E)-decenoyl-CoA + FADH2 in the peroxisome. MAR03090 (EC 1.3.3.6), encoded by ACOX3 or ACOX1. PMID 17603022, 6240978, 7876265.
- (2E)-decenoyl-CoA + H2O => (S)-hydroxydecanoyl-CoA in the peroxisome. (S)-Hydroxydecanoyl-CoA hydro-lyase (EC 4.2.1.17), encoded by HADHA and EHHADH and ECI1 and ECI2. PMID 8012501, 8188243.
- (S)-hydroxydecanoyl-CoA + NAD+ => 3-oxodecanoyl-CoA + H+ + NADH in the peroxisome. (S)-hydroxydecanoyl-CoA:NAD+ oxidoreductase (EC 1.1.1.35, 1.1.1.211), encoded by ACAA1 and EHHADH and HSD17B4. PMID 10231530, 10329704, 1550553, 1651711, 7150615, 8188243, 8687463, 9553139.
- 3-oxodecanoyl-CoA + CoA => acetyl-CoA + octanoyl-CoA in the peroxisome. Octanoyl-CoA:acetyl-CoA C-acyltransferase (EC 2.3.1.16), encoded by ACAA1 and MYO5B. PMID 1121274, 1679347, 3194209, 6378901, 8241273.
- FAD + octanoyl-CoA => (2E)-octenoyl-CoA + FADH2 in the peroxisome. MAR03094 (EC 1.3.3.6), encoded by ACOX3 or ACOX1. PMID 13295225, 3597357.
- (2E)-octenoyl-CoA + H2O => (S)-hydroxyoctanoyl-CoA in the peroxisome. (S)-Hydroxyoctanoyl-CoA hydro-lyase (EC 4.2.1.17), encoded by HADHA and EHHADH and ECI1 and ECI2. PMID 8012501, 8188243, 13295248.
- (S)-hydroxyoctanoyl-CoA + NAD+ => 3-oxooctanoyl-CoA + H+ + NADH in the peroxisome. (S)-hydroxyoctanoyl-CoA:NAD+ oxidoreductase (EC 1.1.1.35, 1.1.1.211), encoded by ACAA1 and EHHADH and HSD17B4. PMID 10231530, 10329704, 1550553, 1651711, 7150615, 8188243, 8687463, 9553139, 8687463.
- 3-oxooctanoyl-CoA + CoA => acetyl-CoA + hexanoyl-CoA in the peroxisome. Hexanoyl-CoA:acetyl-CoA C-acyltransferase (EC 2.3.1.16), encoded by ACAA1 and MYO5B. PMID 1121274, 1679347, 3194209, 6378901, 8241273, 1550553.
- FAD + hexanoyl-CoA => (2E)-hexenoyl-CoA + FADH2 in the peroxisome. MAR03098 (EC 1.3.3.6), encoded by ACOX3 or ACOX1. PMID 13295225, 3597357.
- (2E)-hexenoyl-CoA + H2O => (S)-hydroxyhexanoyl-CoA in the peroxisome. (S)-Hydroxyhexanoyl-CoA hydro-lyase (EC 4.2.1.17), encoded by HADHA and EHHADH and ECI1 and ECI2. PMID 8012501, 8188243, 13295248.
- (S)-hydroxyhexanoyl-CoA + NAD+ => 3-oxohexanoyl-CoA + H+ + NADH in the peroxisome. (S)-hydroxyhexanoyl-CoA:NAD+ oxidoreductase (EC 1.1.1.35, 1.1.1.211), encoded by ACAA1 and EHHADH and HSD17B4. PMID 10231530, 10329704, 1550553, 1651711, 7150615, 8188243, 8687463, 9553139, 8687463.
- 3-oxohexanoyl-CoA + CoA => acetyl-CoA + butyryl-CoA in the peroxisome. butanoyl-CoA:acetyl-CoA C-butanoyltransferase (EC 2.3.1.16), encoded by ACAA1 and MYO5B. PMID 10806397, 1121274, 1679347, 1735445, 1979337, 2048733, 3194209, 6378901, 8241273, 1550553.
- butyryl-CoA + FAD => crotonyl-CoA + FADH2 in the peroxisome. MAR03102 (EC 1.3.3.6), encoded by ACOX3 or ACOX1. PMID 13295225, 3597357.
- crotonyl-CoA + H2O => (S)-3-hydroxybutyryl-CoA in the peroxisome. (S)-3-hydroxybutanoyl-CoA hydro-lyase (EC 4.2.1.17), encoded by HADHA and EHHADH and ECI1 and ECI2. PMID 1735445, 8012501, 8188243, 13295248.
- (S)-3-hydroxybutyryl-CoA + NAD+ => acetoacetyl-CoA + H+ + NADH in the peroxisome. (S)-3-Hydroxybutanoyl-CoA:NAD+ oxidoreductase (EC 1.1.1.35, 1.1.1.211), encoded by ACAA1 and EHHADH and HSD17B4. PMID 10231530, 10329704, 1651711, 1735445, 6773478, 7150615, 8188243, 8687463, 9553139, 8687463, 10231530.